iCN718 strain model 470.2928: Fatty acid metabolism
Organism: Acinetobacter baumannii strain 470.2928
9 reactions and 15 genes.

1. TAM2
   Dodecanoyl-ACP + Flavin adenine dinucleotide reduced + O2 <-> Acyl carrier protein + Beta hydroxy dodecanoic acid + Flavin adenine dinucleotide oxidized  (cytosol)
   Genes: ABAYE2014

2. TAM1
   Dodecanoyl-ACP + O2 + Rubredoxin reduced <-> Acyl carrier protein + Beta hydroxy dodecanoic acid + Rubredoxin oxidized  (cytosol)
   Genes: ABAYE2014

3. TAM3
   O2 + Rubredoxin reduced + Tetradecanoyl-ACP <-> Acyl carrier protein + Beta hydroxy tetradecanoic acid + Rubredoxin oxidized  (cytosol)
   Genes: ABAYE2014

4. TAM4
   Flavin adenine dinucleotide reduced + O2 + Tetradecanoyl-ACP <-> Acyl carrier protein + Beta hydroxy tetradecanoic acid + Flavin adenine dinucleotide oxidized  (cytosol)
   Genes: ABAYE2014

5. Rubredoxin oxidoreductase (RDXR)
   Nicotinamide adenine dinucleotide - reduced + 2 Rubredoxin oxidized <-> H+ + Nicotinamide adenine dinucleotide + 2 Rubredoxin reduced  (cytosol)
   Genes: (ABAYE1067 or ABAYE2799) or ABAYE2843

6. TAM5
   Alkane + O2 + Rubredoxin reduced <-> Primary alcohol + Rubredoxin oxidized  (cytosol)
   Genes: ABAYE2014

7. ALCDHYD
   Nicotinamide adenine dinucleotide + Primary alcohol <-> Aldehyde + Nicotinamide adenine dinucleotide - reduced  (cytosol)
   Genes: ABAYE0763 or ABAYE1463 or ABAYE1522 or ABAYE1861 or p2ABAYE0004 or p3ABAYE0020 or p3ABAYE0024

8. ALDDHYD
   Aldehyde + Nicotinamide adenine dinucleotide <-> 0.041 Beta hydroxy dodecanoic acid + 0.015 Decanoic acid + 0.048 Dodecanoic acid + 0.017 Heptadecanoic acid + 0.016 Heptadecenoic acid + 0.281 Hexadecanoic acid + 0.192 Hexadecenoic acid + Nicotinamide adenine dinucleotide - reduced + 0.008 Octadecanoic acid + 0.375 Octadecenoic acid + 0.003 Pentadecanoic acid + 0.003 Tetradecanoic acid  (cytosol)
   Genes: ABAYE1028 or ABAYE1460 or ABAYE2333 or ABAYE2837

9. FDR
   Nicotinamide adenine dinucleotide phosphate - reduced + Rubredoxin oxidized <-> H+ + Nicotinamide adenine dinucleotide phosphate + Rubredoxin reduced  (cytosol)
   Genes: ABAYE2843

Genes: ABAYE1067, ABAYE2799, ABAYE2843, ABAYE2014, ABAYE0763, ABAYE1463, ABAYE1522, ABAYE1861, p2ABAYE0004, p3ABAYE0020, p3ABAYE0024, ABAYE1028, ABAYE1460, ABAYE2333, ABAYE2837